One subsystem of Dehalobacter restrictus SAD (LMSE/Dehalobacter_modelling), a genome-scale metabolic model of Dehalobacter restrictus: 4 reactions.
The model file names no subsystems; reactions are grouped by the subsystem or pathway that their identifiers have in BiGG, VMH, KEGG or MetaCyc, so a group may be only a fragment of its pathway.

1. fatty-acid--CoA ligase (octadecanoate), EC 6.2.1.3
   ATP + CoA + Octadecanoate (n-C18:0) -> AMP + PPi + strcoa  (cytosol) Closed in the default model.

2. fatty-acid--CoA ligase (octadecenoate)
   ATP + CoA + octadecenoate -> AMP + Octadecenoyl-CoA + PPi  (cytosol) Closed in the default model.

3. fatty-acid--CoA ligase (hexadecenoate), peroxisomal
   ATP + CoA + hexadecenoate -> AMP + Hexadecenoyl-CoA + PPi  (cytosol) Closed in the default model.

4. PalmitateCoA ligase (AMP-forming), EC 6.2.1.3
   ATP + CoA + Palmitate -> AMP + Palmitoyl-CoA + PPi  (cytosol) Closed in the default model.

Subsystem: Fatty acid activation